Path2Models BMID000000140387: Peptidoglycan biosynthesis
Organism: Sideroxydans lithotrophicus (strain ES-1)
14 reactions and 20 genes.
The model assigns no subsystems; reactions are grouped by the KEGG pathway of their KEGG reaction, so a group may be only a fragment of its pathway. Arrows are two-way because the pipeline did not curate directions.

reaction | equation | compartment | EC | gene rule | PMID
UDP-N-acetylmuramoyl-L-alanyl-D-glutamyl-meso-2,6-diaminoheptanedioate:D-alanyl-D-alanine ligase(ADP-forming) | H(+) + UDP-N-acetylmuramoyl-L-alanyl-D-glutamyl-6-carboxy-L-lysyl-D-alanyl-D-alanine + ADP + phosphate <-> UDP-N-acetylmuramoyl-L-alanyl-D-gamma-glutamyl-meso-2,6-diaminoheptanedioate(4-) + ATP + D-alanyl-D-alanine | intracellular | 6.3.2.10, 6.3.2.15 | Slit_2723 or MetaCyc_GH9F_2775_MONOMER | -
D-alanine:D-alanine ligase (ADP-forming) | H(+) + D-alanyl-D-alanine + ADP + phosphate <-> 2 D-alanine zwitterion + ATP | intracellular | 6.3.2.4 | Slit_2716 or MetaCyc_GH9F_2768_MONOMER | -
UDP-N-acetylmuramoyl-L-alanyl-D-glutamyl-L-lysine:alanyl-D-alanine ligase (ADP-forming) | H(+) + ADP + UDP-N-acetyl-alpha-D-muramoyl-L-alanyl-gamma-D-glutamyl-L-lysyl-D-alanyl-D-alanine + phosphate <-> ATP + D-alanyl-D-alanine + UDP-N-acetylmuramoyl-L-alanyl-D-gamma-glutamyl-L-lysine(3-) | intracellular | 6.3.2.10 | Slit_2723 | -
UDP-N-acetylmuramoyl-L-alanyl-D-glutamate:(L)-meso-2,6-diaminoheptanedioate gamma-ligase (ADP-forming) | H(+) + UDP-N-acetylmuramoyl-L-alanyl-D-gamma-glutamyl-meso-2,6-diaminoheptanedioate(4-) + ADP + phosphate <-> ATP + meso-2,6-diaminopimelic acid dizwitterion + UDP-N-acetylmuramoyl-L-alanyl-D-glutamate(4-) | intracellular | 6.3.2.13 | Slit_2724 or MetaCyc_GH9F_2776_MONOMER | -
UDP-N-acetylmuramoyl-L-alanine:D-glutamate ligase(ADP-forming) | H(+) + ADP + phosphate + UDP-N-acetylmuramoyl-L-alanyl-D-glutamate(4-) <-> UDP-N-acetylmuramoyl-L-alaninate(3-) + ATP + D-glutamate | intracellular | 6.3.2.9 | Slit_2721 or MetaCyc_GH9F_2773_MONOMER | -
UDP-N-acetylmuramate:L-alanine ligase (ADP-forming) | H(+) + UDP-N-acetylmuramoyl-L-alaninate(3-) + ADP + phosphate <-> ATP + L-alanine zwitterion + UDP-N-acetyl-alpha-D-muramate | intracellular | 6.3.2.8 | Slit_2718 or MetaCyc_GH9F_2770_MONOMER | -
UDP-N-acetylmuramate:NADP+ oxidoreductase | H(+) + NADH(2-) + UDP-N-acetyl-3-O-(1-carboxylatovinyl)-alpha-D-glucosamine <-> UDP-N-acetyl-alpha-D-muramate + NAD(+) | intracellular | 1.1.1.158 | Slit_2717 | -
UDP-N-acetylmuramate:NADP+ oxidoreductase | H(+) + UDP-N-acetyl-3-O-(1-carboxylatovinyl)-alpha-D-glucosamine + NADPH <-> NADP(+) + UDP-N-acetyl-alpha-D-muramate | intracellular | 1.1.1.158 | Slit_2717 or MetaCyc_GH9F_2769_MONOMER | -
undecaprenyl-diphosphate phosphohydrolase | H2O + Undecaprenyl diphosphate <-> H(+) + ditrans,octacis-undecaprenyl phosphate + phosphate | intracellular | 3.6.1.27 | Slit_2920 or MetaCyc_GH9F_2974_MONOMER | -
UDPMurAc(oyl-L-Ala-D-gamma-Glu-L-Lys-D-Ala-D-Ala):undecaprenyl-phosphate phospho-N-acetylmuramoyl-pentapeptide-transferase | undecaprenyldiphosphonato-N-acetylmuramoyl-L-alanyl-D-gamma-glutamyl-L-lysyl-D-alanyl-D-alanine + UMP(2-) <-> UDP-N-acetyl-alpha-D-muramoyl-L-alanyl-gamma-D-glutamyl-L-lysyl-D-alanyl-D-alanine + ditrans,octacis-undecaprenyl phosphate | intracellular | 2.7.8.13 | Slit_2722 | -
UDP-N-acetylmuramoyl-L-alanyl-gamma-D-glutamyl-meso-2,6-diaminopimeloyl-D-alanyl-D-alanine:undecaprenyl-phosphate phospho-N-acetylmuramoyl-pentapeptide-transferase | UDP-N-acetylmuramoyl-L-alanyl-D-glutamyl-6-carboxy-L-lysyl-D-alanyl-D-alanine + ditrans,octacis-undecaprenyl phosphate <-> N-acetylmuramoyl-L-alanyl-D-glutamyl-meso-2,6-diaminopimelyl-D-alanyl-D-alanine-diphosphoundecaprenol + UMP(2-) | intracellular | 2.7.8.13 | Slit_2722 or MetaCyc_GH9F_2774_MONOMER | -
UDP-N-acetyl-D-glucosamine:undecaprenyl-diphospho-N-acetylmuramoyl-L-alanyl-gamma-D-glutamyl-meso-2,6-diaminopimeloyl-D-alanyl-D-alanine 4-beta-N-acetylglucosaminlytransferase | H(+) + N-acetylmuramoyl-L-alanyl-D-glutamyl-meso-2,6-diaminopimelyl-D-alanyl-D-alanine-diphosphoundecaprenyl-N-acetylglucosamine + UDP <-> N-acetylmuramoyl-L-alanyl-D-glutamyl-meso-2,6-diaminopimelyl-D-alanyl-D-alanine-diphosphoundecaprenol + UDP-N-acetyl-alpha-D-glucosamine(2-) | intracellular | 2.4.1.227 | Slit_2719 or MetaCyc_GH9F_2771_MONOMER | -
Phosphoenolpyruvate:UDP-N-acetyl-D-glucosamine 1-carboxyvinyl-transferase | UDP-N-acetyl-alpha-D-glucosamine(2-) + phosphoenolpyruvate <-> UDP-N-acetyl-3-O-(1-carboxylatovinyl)-alpha-D-glucosamine + phosphate | intracellular | 2.5.1.7 | Slit_0695 or MetaCyc_GH9F_707_MONOMER | -
UDP-N-acetyl-D-glucosamine:N-acetyl-alpha-D-muramyl(oyl-L-Ala-gamma-D-Glu-L-Lys-D-Ala-D-Ala)-diphosphoundecaprenol 4-beta-N-acetylglucosaminlytransferase | H(+) + undecaprenyldiphosphonato-N-acetyl-(N-acetylglucosaminyl)muramoyl-L-alanyl-gamma-D-glutamyl-L-lysyl-D-alanyl-D-alanine + UDP <-> undecaprenyldiphosphonato-N-acetylmuramoyl-L-alanyl-D-gamma-glutamyl-L-lysyl-D-alanyl-D-alanine + UDP-N-acetyl-alpha-D-glucosamine(2-) | intracellular | 2.4.1.227 | Slit_2719 or MetaCyc_GH9F_2771_MONOMER | -

Genes: Slit_2723, MetaCyc_GH9F_2775_MONOMER, Slit_2724, MetaCyc_GH9F_2776_MONOMER, Slit_2718, MetaCyc_GH9F_2770_MONOMER, Slit_2721, MetaCyc_GH9F_2773_MONOMER, Slit_2716, MetaCyc_GH9F_2768_MONOMER, Slit_0695, MetaCyc_GH9F_707_MONOMER, Slit_2717, MetaCyc_GH9F_2769_MONOMER, Slit_2920, MetaCyc_GH9F_2974_MONOMER, Slit_2719, MetaCyc_GH9F_2771_MONOMER, Slit_2722, MetaCyc_GH9F_2774_MONOMER